Pathway: Cationic antimicrobial peptide (CAMP) resistance - Listeria monocytogenes FSL R2-561
KEGG pathway lmg01503
Organism: Listeria monocytogenes FSL R2-561 (Prokaryotes > Bacteria > Bacilli > Listeria)
Genes are placed on KEGG's reference pathway by orthology. The organism may not use every step.
Class: Human Diseases > Drug resistance: antimicrobial

Cationic antimicrobial peptides (CAMPs) play an important role in host defense against microbial infection and are key components of the innate immune response. These are found among all classes of life ranging from prokaryotes to humans. In addition to the natural peptides, thousands of synthetic variants have been produced. CAMPs weaken the integrity of the bacterial inner and outer membranes and subsequently kill bacterial cells. On the other hand, bacteria have developed a number of mechanisms against CAMPs. These resistance mechanisms include decreased affinity to CAMPs by substitution of anionic cell surface constituents with cationic molecules; biosynthesis and crosslinking of cell envelope components; external trapping mechanisms that bind or neutralize the CAMPs by direct secretion of proteins, or the release of CAMPs binding molecules from the host cell surface; membrane efflux pumps; and production of peptidases.

[Interactions and regulation (reference wiring, genes placed by orthology)]
* LMKG_01954 [dltD] binds LMKG_01952 [dltB].
* LMKG_01953 [dltC] binds D-Alanine.

[Genes]
* LMKG_02196: N-acetylmuramoyl-L-alanine amidase, family 3 [K01448; EC 3.5.1.28]
* LMKG_00690: N-acetylmuramoyl-L-alanine amidase, family 3 [K01448; EC 3.5.1.28]
* LMKG_01628: serine protease [K04771; EC 3.4.21.107]
* LMKG_01951: D-alanine-activating enzyme/D-alanine-D-alanyl carrier protein ligase [K03367; EC 6.1.1.13]
* LMKG_01952: integral membrane protein [K03739]
* LMKG_01953: D-alanine-poly(phosphoribitol) ligase subunit 2 [K14188; EC 6.1.1.13]
* LMKG_01954: extramembranal protein [K03740]
* LMKG_02661: conserved hypothetical protein [K14205; EC 2.3.2.3]
